# Carbon metabolism - Streptomyces decoyicus
KEGG pathway sdw01200
Organism: Streptomyces decoyicus (Prokaryotes > Bacteria > Actinomycetota > Streptomyces)
Genes are placed on KEGG's reference pathway by orthology. The organism may not use every step.
Class: Pathway map

Carbon metabolism is the most basic aspect of life. This map presents an overall view of central carbon metabolism, where the number of carbons is shown for each compound denoted by a circle, excluding a cofactor (CoA, CoM, THF, or THMPT) that is replaced by an asterisk. The map contains carbon utilization pathways of glycolysis (map00010), pentose phosphate pathway (map00030), and citrate cycle (map00020), and six known carbon fixation pathways (map00710 and map00720) as well as some pathways of methane metabolism (map00680). The six carbon fixation pathways are: (1) reductive pentose phosphate cycle (Calvin cycle) in plants and cyanobacteria that perform oxygenic photosynthesis, (2) reductive citrate cycle in photosynthetic green sulfur bacteria and some chemolithoautotrophs, (3) 3-hydroxypropionate bi-cycle in photosynthetic green nonsulfur bacteria, two variants of 4-hydroxybutyrate pathways in Crenarchaeota called (4) hydroxypropionate-hydroxybutyrate cycle and (5) dicarboxylate-hydroxybutyrate cycle, and (6) reductive acetyl-CoA pathway in methanogenic bacteria.

Pentose phosphate pathway (Pentose phosphate cycle) (module M00004, complete in this genome):
1. beta-D-Glucose 6-phosphate => D-Glucono-1,5-lactone 6-phosphate. beta-D-Glucose 6-phosphate + NADP+ <=> D-Glucono-1,5-lactone 6-phosphate + NADPH + H+ (R02736, EC 1.1.1.363, 1.1.1.49). Catalysed by glucose-6-phosphate 1-dehydrogenase: zwf (K7C20_09090). Alternatively: beta-D-Glucose 6-phosphate + NAD+ <=> D-Glucono-1,5-lactone 6-phosphate + NADH + H+ (R10907, EC 1.1.1.363). Catalysed by glucose-6-phosphate 1-dehydrogenase: zwf.
2. D-Glucono-1,5-lactone 6-phosphate => 6-Phospho-D-gluconate. D-Glucono-1,5-lactone 6-phosphate + H2O <=> 6-Phospho-D-gluconate (R02035, EC 3.1.1.31). Catalysed by 6-phosphogluconolactonase: pgl (K7C20_09100); 6-phosphogluconolactonase: K7C20_31375.
3. 6-Phospho-D-gluconate => D-Ribulose 5-phosphate. 6-Phospho-D-gluconate + NADP+ <=> D-Ribulose 5-phosphate + CO2 + NADPH + H+ (R01528, EC 1.1.1.44). Catalysed by 6-phosphogluconate dehydrogenase: gnd (K7C20_19025). Alternatively: 6-Phospho-D-gluconate + NAD+ <=> D-Ribulose 5-phosphate + CO2 + NADH + H+ (R10221, EC 1.1.1.343). Catalysed by 6-phosphogluconate dehydrogenase: gnd.
4. D-Ribulose 5-phosphate <=> D-Xylulose 5-phosphate (R01529, EC 5.1.3.1). Catalysed by ribulose-phosphate 3-epimerase: K7C20_05025, rpe (K7C20_06105), rpe (K7C20_36590).
5. From the product of step 3: D-Ribulose 5-phosphate <=> D-Ribose 5-phosphate. D-Ribose 5-phosphate <=> D-Ribulose 5-phosphate (R01056, EC 5.3.1.6). Catalysed by ribose 5-phosphate isomerase B: K7C20_12765.
6. D-Ribose 5-phosphate + D-Xylulose 5-phosphate <=> Sedoheptulose 7-phosphate + D-Glyceraldehyde 3-phosphate. Sedoheptulose 7-phosphate + D-Glyceraldehyde 3-phosphate <=> D-Ribose 5-phosphate + D-Xylulose 5-phosphate (R01641, EC 2.2.1.1). Catalysed by transketolase: tkt (K7C20_09080), K7C20_31125, K7C20_31130.
7. Sedoheptulose 7-phosphate + D-Glyceraldehyde 3-phosphate <=> D-Erythrose 4-phosphate + D-Fructose 6-phosphate (R08575, EC 2.2.1.2). Catalysed by transaldolase: tal (K7C20_09085), tal (K7C20_36600).
8. D-Erythrose 4-phosphate + D-Xylulose 5-phosphate <=> D-Fructose 6-phosphate + D-Glyceraldehyde 3-phosphate. D-Fructose 6-phosphate + D-Glyceraldehyde 3-phosphate <=> D-Erythrose 4-phosphate + D-Xylulose 5-phosphate (R01067, EC 2.2.1.1). Catalysed by transketolase: tkt, K7C20_31125, K7C20_31130.
9. D-Fructose 6-phosphate <=> alpha-D-Glucose 6-phosphate. alpha-D-Glucose 6-phosphate <=> D-Fructose 6-phosphate (R13199, EC 5.3.1.9). Catalysed by glucose-6-phosphate isomerase: pgi (K7C20_09105).
10. alpha-D-Glucose 6-phosphate <=> beta-D-Glucose 6-phosphate (R02739, EC 5.3.1.9). Catalysed by glucose-6-phosphate isomerase: pgi.

Glycolysis (Embden-Meyerhof pathway), glucose => pyruvate (module M00001, complete in this genome):
1. alpha-D-Glucose => alpha-D-Glucose 6-phosphate. ATP + alpha-D-Glucose <=> ADP + alpha-D-Glucose 6-phosphate (R01786, EC 2.7.1.2). Catalysed by glucokinase: K7C20_05595, K7C20_10105, K7C20_21960, K7C20_29515. Alternatively: Polyphosphate + alpha-D-Glucose <=> Polyphosphate + alpha-D-Glucose 6-phosphate (R02189, EC 2.7.1.63). Catalysed by polyphosphate glucokinase: K7C20_24030.
2. alpha-D-Glucose 6-phosphate <=> D-Fructose 6-phosphate. Reaction R13199 (pgi), as in step 9 of module M00004.
3. D-Fructose 6-phosphate => D-Fructose 1,6-bisphosphate. ATP + D-Fructose 6-phosphate <=> ADP + D-Fructose 1,6-bisphosphate (R00756, EC 2.7.1.11). Catalysed by ATP-dependent phosphofructokinase / diphosphate-dependent phosphofructokinase: K7C20_10070, K7C20_25625, K7C20_34280.
4. D-Fructose 1,6-bisphosphate <=> Glycerone phosphate + D-Glyceraldehyde 3-phosphate (R01068, EC 4.1.2.13). Catalysed by fructose-bisphosphate aldolase, class II: fbaA (K7C20_17840), K7C20_30740.
5. Glycerone phosphate <=> D-Glyceraldehyde 3-phosphate. D-Glyceraldehyde 3-phosphate <=> Glycerone phosphate (R01015, EC 5.3.1.1). Catalysed by triosephosphate isomerase (TIM): tpiA (K7C20_09120).
6. D-Glyceraldehyde 3-phosphate <=> 3-Phospho-D-glyceroyl phosphate. D-Glyceraldehyde 3-phosphate + Orthophosphate + NAD+ <=> 3-Phospho-D-glyceroyl phosphate + NADH + H+ (R01061, EC 1.2.1.12). Catalysed by glyceraldehyde 3-phosphate dehydrogenase (phosphorylating): gap (K7C20_00700), gap (K7C20_09130), K7C20_27810.
7. 3-Phospho-D-glyceroyl phosphate <=> 3-Phospho-D-glycerate. ATP + 3-Phospho-D-glycerate <=> ADP + 3-Phospho-D-glyceroyl phosphate (R01512, EC 2.7.2.3). Catalysed by phosphoglycerate kinase: K7C20_09125.
8. 3-Phospho-D-glycerate <=> 2-Phospho-D-glycerate. 2-Phospho-D-glycerate <=> 3-Phospho-D-glycerate (R01518, EC 5.4.2.11). Catalysed by 2,3-bisphosphoglycerate-dependent phosphoglycerate mutase: K7C20_21660; 2,3-bisphosphoglycerate-dependent phosphoglycerate mutase: K7C20_07930.
9. 2-Phospho-D-glycerate <=> Phosphoenolpyruvate. 2-Phospho-D-glycerate <=> Phosphoenolpyruvate + H2O (R00658, EC 4.2.1.11). Catalysed by enolase 1/2/3: eno (K7C20_15105), eno (K7C20_35620).
10. Phosphoenolpyruvate => Pyruvate. ATP + Pyruvate <=> ADP + Phosphoenolpyruvate (R00200, EC 2.7.1.40). Catalysed by pyruvate kinase: pyk (K7C20_09440), pyk (K7C20_25610).

Citrate cycle (TCA cycle, Krebs cycle) (module M00009, complete in this genome):
1. Acetyl-CoA + Oxaloacetate <=> Citrate. Citrate + CoA <=> Acetyl-CoA + H2O + Oxaloacetate (R00351, EC 2.3.3.1). Catalysed by citrate synthase: K7C20_13160, K7C20_22395, K7C20_27555, K7C20_27560.
2. Citrate => Isocitrate. Citrate <=> cis-Aconitate + H2O (R01325, EC 4.2.1.3). Catalysed by aconitate hydratase: acnA (K7C20_28415). Then: Isocitrate <=> cis-Aconitate + H2O (R01900, EC 4.2.1.3). Catalysed by aconitate hydratase: acnA. Alternatively: Citrate <=> Isocitrate (R01324, EC 4.2.1.3). Catalysed by aconitate hydratase: acnA.
3. Isocitrate => 2-Oxoglutarate. Isocitrate + NADP+ <=> Oxalosuccinate + NADPH + H+ (R01899, EC 1.1.1.42). Catalysed by isocitrate dehydrogenase: K7C20_05745. Then: Oxalosuccinate <=> 2-Oxoglutarate + CO2 (R00268, EC 1.1.1.42). Catalysed by isocitrate dehydrogenase: K7C20_05745. Alternatively: Isocitrate + NADP+ <=> 2-Oxoglutarate + CO2 + NADPH + H+ (R00267, EC 1.1.1.42). Catalysed by isocitrate dehydrogenase: K7C20_05745.
4. 2-Oxoglutarate + Enzyme N6-(lipoyl)lysine => [Dihydrolipoyllysine-residue succinyltransferase] S-succinyldihydrolipoyllysine. 2-Oxoglutarate + Thiamin diphosphate <=> 3-Carboxy-1-hydroxypropyl-ThPP + CO2 (R00621, EC 1.2.4.2). Catalysed by multifunctional 2-oxoglutarate metabolism enzyme: K7C20_25075. Then: 3-Carboxy-1-hydroxypropyl-ThPP + Enzyme N6-(lipoyl)lysine <=> [Dihydrolipoyllysine-residue succinyltransferase] S-succinyldihydrolipoyllysine + Thiamin diphosphate (R03316, EC 1.2.4.2). Catalysed by multifunctional 2-oxoglutarate metabolism enzyme: K7C20_25075. Alternatively: 2-Oxoglutarate + Enzyme N6-(lipoyl)lysine <=> [Dihydrolipoyllysine-residue succinyltransferase] S-succinyldihydrolipoyllysine + CO2 (R01700, EC 1.2.4.2). Catalysed by multifunctional 2-oxoglutarate metabolism enzyme: K7C20_25075.
5. [Dihydrolipoyllysine-residue succinyltransferase] S-succinyldihydrolipoyllysine => Succinyl-CoA + Enzyme N6-(dihydrolipoyl)lysine. Succinyl-CoA + Enzyme N6-(dihydrolipoyl)lysine <=> CoA + [Dihydrolipoyllysine-residue succinyltransferase] S-succinyldihydrolipoyllysine (R02570, EC 2.3.1.61). Catalysed by multifunctional 2-oxoglutarate metabolism enzyme: K7C20_25075.
6. Enzyme N6-(dihydrolipoyl)lysine => Enzyme N6-(lipoyl)lysine. Enzyme N6-(dihydrolipoyl)lysine + NAD+ <=> Enzyme N6-(lipoyl)lysine + NADH + H+ (R07618, EC 1.8.1.4). Catalysed by dihydrolipoyl dehydrogenase: lpdA (K7C20_10350), lpdA (K7C20_28675).
Alternative to steps 4-5: 2-Oxoglutarate <=> Succinyl-CoA. 2 Reduced ferredoxin + Succinyl-CoA + CO2 + 2 H+ <=> 2 Oxidized ferredoxin + 2-Oxoglutarate + CoA (R01197, EC 1.2.7.11, 1.2.7.3). Catalysed by 2-oxoglutarate/2-oxoacid ferredoxin oxidoreductase subunit alpha: K7C20_16880; 2-oxoglutarate/2-oxoacid ferredoxin oxidoreductase subunit beta: K7C20_16885.
7. Succinyl-CoA <=> Succinate. ATP + Succinate + CoA <=> ADP + Orthophosphate + Succinyl-CoA (R00405, EC 6.2.1.5). Catalysed by succinyl-CoA synthetase alpha subunit: sucD (K7C20_22695); succinyl-CoA synthetase beta subunit: sucC (K7C20_22690).
8. Succinate <=> Fumarate. Quinone + Succinate <=> Hydroquinone + Fumarate (R02164, EC 1.3.5.1). Catalysed by succinate dehydrogenase flavoprotein subunit: K7C20_09670, sdhA (K7C20_23100), K7C20_24095; succinate dehydrogenase iron-sulfur subunit: K7C20_09675, K7C20_23095, K7C20_24090; succinate dehydrogenase cytochrome b subunit: K7C20_09665, sdhC (K7C20_23110); succinate dehydrogenase membrane anchor subunit: K7C20_23105.
9. Fumarate <=> (S)-Malate. (S)-Malate <=> Fumarate + H2O (R01082, EC 4.2.1.2). Catalysed by fumarate hydratase, class I: K7C20_23980; fumarate hydratase, class II: K7C20_23940.
10. (S)-Malate <=> Oxaloacetate. (S)-Malate + NAD+ <=> Oxaloacetate + NADH + H+ (R00342, EC 1.1.1.37). Catalysed by malate dehydrogenase: K7C20_22785.

Glyoxylate cycle (module M00012, complete in this genome):
1. Acetyl-CoA + Oxaloacetate <=> Citrate. Reaction R00351 (K7C20_13160, K7C20_22395, K7C20_27555, K7C20_27560), as in step 1 of module M00009.
2. Citrate => cis-Aconitate. Reaction R01325 (acnA), as in step 2 of module M00009.
3. cis-Aconitate => Isocitrate. Reaction R01900 (acnA), as in step 2 of module M00009.
4. Isocitrate => Glyoxylate. Isocitrate <=> Succinate + Glyoxylate (R00479, EC 4.1.3.1). Catalysed by isocitrate/methylisocitrate lyase: aceA (K7C20_02330).
5. Acetyl-CoA + Glyoxylate => (S)-Malate. (S)-Malate + CoA <=> Acetyl-CoA + H2O + Glyoxylate (R00472, EC 2.3.3.9). Catalysed by malate synthase: aceB (K7C20_02335), aceB (K7C20_29385). Alternatively: L-Malyl-CoA <=> Acetyl-CoA + Glyoxylate (R00473, EC 4.1.3.24). Catalysed by malyl-CoA/(S)-citramalyl-CoA lyase: K7C20_34930. Then: L-Malyl-CoA + H2O <=> (S)-Malate + CoA (R10612). No gene is listed for this reaction.
6. (S)-Malate <=> Oxaloacetate. Reaction R00342 (K7C20_22785), as in step 10 of module M00009.

Glycine cleavage system (module M00621, complete in this genome):
1. Glycine + Lipoylprotein <=> [Protein]-S8-aminomethyldihydrolipoyllysine + CO2 (R03425, EC 1.4.4.2). Catalysed by glycine cleavage system P protein (glycine dehydrogenase): gcvP (K7C20_04250).
2. [Protein]-S8-aminomethyldihydrolipoyllysine + Tetrahydrofolate <=> Dihydrolipoylprotein + 5,10-Methylenetetrahydrofolate + Ammonia (R04125, EC 2.1.2.10). Catalysed by glycine cleavage system T protein (aminomethyltransferase): gcvT (K7C20_25840).
3. Dihydrolipoylprotein => Lipoylprotein. Dihydrolipoylprotein + NAD+ <=> Lipoylprotein + NADH + H+ (R03815, EC 1.8.1.4). Catalysed by dihydrolipoyl dehydrogenase: lpdA.
4. From the substrate of step 2: Glycine + Tetrahydrofolate => Ammonia + 5,10-Methylenetetrahydrofolate. Glycine + Tetrahydrofolate + NAD+ <=> 5,10-Methylenetetrahydrofolate + Ammonia + CO2 + NADH + H+ (R01221, EC 1.4.1.27). Catalysed by glycine cleavage system P protein (glycine dehydrogenase): gcvP; dihydrolipoyl dehydrogenase: lpdA; glycine cleavage system T protein (aminomethyltransferase): gcvT; glycine cleavage system H protein: gcvH (K7C20_25835).

Serine biosynthesis, glycerate-3P => serine (module M00020, complete in this genome):
1. 3-Phospho-D-glycerate => 3-Phosphonooxypyruvate. 3-Phospho-D-glycerate + NAD+ <=> 3-Phosphonooxypyruvate + NADH + H+ (R01513, EC 1.1.1.95). Catalysed by D-3-phosphoglycerate dehydrogenase / 2-oxoglutarate reductase: serA (K7C20_26090), K7C20_31770.
2. 3-Phosphonooxypyruvate => O-Phospho-L-serine. O-Phospho-L-serine + 2-Oxoglutarate <=> 3-Phosphonooxypyruvate + L-Glutamate (R04173, EC 2.6.1.52). Catalysed by phosphoserine aminotransferase: serC (K7C20_22285).
3. O-Phospho-L-serine => L-Serine. O-Phospho-L-serine + H2O <=> L-Serine + Orthophosphate (R00582, EC 3.1.3.3). Catalysed by phosphoserine phosphatase: K7C20_05015, serB (K7C20_08530), K7C20_19275.

Propanoyl-CoA metabolism, propanoyl-CoA => succinyl-CoA (module M00741, complete in this genome):
1. Propanoyl-CoA => (S)-Methylmalonyl-CoA. ATP + Propanoyl-CoA + HCO3- <=> ADP + Orthophosphate + (S)-Methylmalonyl-CoA (R01859, EC 6.4.1.3). Catalysed by acetyl-CoA/propionyl-CoA/long-chain acyl-CoA carboxylase, biotin carboxylase, biotin carboxyl carrier protein: K7C20_23390; propionyl-CoA/long-chain acyl-CoA carboxylase carboxyl transferase subunit: K7C20_23440; acyl-CoA carboxylase epsilon subunit: K7C20_23435.
2. (S)-Methylmalonyl-CoA => (R)-Methylmalonyl-CoA. (R)-Methylmalonyl-CoA <=> (S)-Methylmalonyl-CoA (R02765, EC 5.1.99.1). Catalysed by methylmalonyl-CoA/ethylmalonyl-CoA epimerase: mce (K7C20_25460).
3. (R)-Methylmalonyl-CoA <=> Succinyl-CoA (R00833, EC 5.4.99.2). Catalysed by methylmalonyl-CoA mutase: scpA (K7C20_30645), K7C20_30650; methylmalonyl-CoA mutase, N-terminal domain: K7C20_23140.

Cysteine biosynthesis, serine => cysteine (module M00021, complete in this genome):
1. L-Serine => O-Acetyl-L-serine. L-Serine + Acetyl-CoA <=> O-Acetyl-L-serine + CoA (R00586, EC 2.3.1.30). Catalysed by serine O-acetyltransferase: K7C20_10845.
2. O-Acetyl-L-serine + Hydrogen sulfide => L-Cysteine. O-Acetyl-L-serine + Hydrogen sulfide <=> L-Cysteine + Acetate (R00897, EC 2.5.1.47). Catalysed by cysteine synthase: K7C20_05460, K7C20_10840, K7C20_10865.

Phosphate acetyltransferase-acetate kinase pathway, acetyl-CoA => acetate (module M00579, complete in this genome):
1. Acetyl-CoA <=> Acetyl phosphate. Acetyl-CoA + Orthophosphate <=> CoA + Acetyl phosphate (R00230, EC 2.3.1.8). Catalysed by phosphate acetyltransferase: pta (K7C20_25620).
2. Acetyl phosphate <=> Acetate. ATP + Acetate <=> ADP + Acetyl phosphate (R00315, EC 2.7.2.1). Catalysed by acetate kinase: K7C20_25615.

Reductive pentose phosphate cycle (Calvin cycle) (module M00165, partly present):
1. CO2 + D-Ribulose 1,5-bisphosphate => 3-Phospho-D-glycerate. Reaction R00024. No gene is listed for this step.
2. 3-Phospho-D-glycerate <=> 3-Phospho-D-glyceroyl phosphate. Reaction R01512 (K7C20_09125), as in step 7 of module M00001.
3. 3-Phospho-D-glyceroyl phosphate <=> D-Glyceraldehyde 3-phosphate. Reaction R01061 (gap, K7C20_27810), as in step 6 of module M00001.
4. D-Glyceraldehyde 3-phosphate <=> Glycerone phosphate. Reaction R01015 (tpiA), as in step 5 of module M00001.
5. D-Glyceraldehyde 3-phosphate + Glycerone phosphate <=> D-Fructose 1,6-bisphosphate. Reaction R01068 (fbaA, K7C20_30740), as in step 4 of module M00001.
6. D-Fructose 1,6-bisphosphate => D-Fructose 6-phosphate. D-Fructose 1,6-bisphosphate + H2O <=> D-Fructose 6-phosphate + Orthophosphate (R00762, EC 3.1.3.11). Catalysed by fructose-1,6-bisphosphatase II: glpX (K7C20_23995).
7. D-Fructose 6-phosphate + D-Glyceraldehyde 3-phosphate <=> D-Erythrose 4-phosphate + D-Xylulose 5-phosphate. Reaction R01067 (tkt, K7C20_31125, K7C20_31130), as in step 8 of module M00004.
8. D-Erythrose 4-phosphate + Glycerone phosphate => Sedoheptulose 1,7-bisphosphate. Sedoheptulose 1,7-bisphosphate <=> Glycerone phosphate + D-Erythrose 4-phosphate (R01829, EC 4.1.2.13). Catalysed by fructose-bisphosphate aldolase, class II: fbaA, K7C20_30740.
9. From the product of step 7: D-Erythrose 4-phosphate + D-Fructose 6-phosphate <=> Sedoheptulose 7-phosphate + D-Glyceraldehyde 3-phosphate. Reaction R08575 (tal), as in step 7 of module M00004.
10. From the product of step 8: Sedoheptulose 1,7-bisphosphate => Sedoheptulose 7-phosphate. Reaction R01845. No gene is listed for this step.
11. Sedoheptulose 7-phosphate + D-Glyceraldehyde 3-phosphate <=> D-Ribose 5-phosphate + D-Xylulose 5-phosphate. Reaction R01641 (tkt, K7C20_31125, K7C20_31130), as in step 6 of module M00004.
12. D-Ribose 5-phosphate <=> D-Ribulose 5-phosphate. Reaction R01056 (K7C20_12765), as in step 5 of module M00004.
13. From the product of step 11: D-Xylulose 5-phosphate <=> D-Ribulose 5-phosphate. Reaction R01529 (K7C20_05025, rpe), as in step 4 of module M00004.
14. D-Ribulose 5-phosphate => D-Ribulose 1,5-bisphosphate. Reaction R01523. No gene is listed for this step.

Reductive citrate cycle (Arnon-Buchanan cycle) (module M00173, partly present):
1. Acetyl-CoA <=> Pyruvate. 2 Reduced ferredoxin + Acetyl-CoA + CO2 + 2 H+ <=> 2 Oxidized ferredoxin + Pyruvate + CoA (R01196, EC 1.2.7.11). Catalysed by 2-oxoglutarate/2-oxoacid ferredoxin oxidoreductase subunit alpha: K7C20_16880; 2-oxoglutarate/2-oxoacid ferredoxin oxidoreductase subunit beta: K7C20_16885.
2. Pyruvate => Phosphoenolpyruvate. ATP + Pyruvate + Orthophosphate <=> AMP + Phosphoenolpyruvate + Diphosphate (R00206, EC 2.7.9.1). Catalysed by pyruvate, orthophosphate dikinase: ppdK (K7C20_12070), K7C20_33260.
3. Phosphoenolpyruvate => Oxaloacetate. Orthophosphate + Oxaloacetate <=> H2O + Phosphoenolpyruvate + CO2 (R00345, EC 4.1.1.31). Catalysed by phosphoenolpyruvate carboxylase: ppc (K7C20_15265).
Alternative to steps 2-3: Pyruvate => Oxaloacetate. ATP + Pyruvate + HCO3- <=> ADP + Orthophosphate + Oxaloacetate (R00344, EC 6.4.1.1). Catalysed by pyruvate carboxylase: K7C20_02350.
4. Oxaloacetate <=> (S)-Malate. Reaction R00342 (K7C20_22785), as in step 10 of module M00009.
5. (S)-Malate <=> Fumarate. Reaction R01082 (K7C20_23980, K7C20_23940), as in step 9 of module M00009.
6. Fumarate <=> Succinate. Reaction R02164 (K7C20_09670, sdhA, K7C20_24095, K7C20_09675, K7C20_23095, K7C20_24090, K7C20_09665, sdhC, K7C20_23105), as in step 8 of module M00009.
7. Succinate <=> Succinyl-CoA. Reaction R00405 (sucD, sucC), as in step 7 of module M00009.
8. Succinyl-CoA <=> 2-Oxoglutarate. Reaction R01197 (K7C20_16880, K7C20_16885), as in the alternative to steps 4-5 of module M00009.
9. 2-Oxoglutarate <=> Isocitrate. Reaction R00267 (K7C20_05745), as in step 3 of module M00009.
10. Isocitrate => cis-Aconitate. Reaction R01900 (acnA), as in step 2 of module M00009.
11. cis-Aconitate => Citrate. Reaction R01325 (acnA), as in step 2 of module M00009.
12. Citrate => (3S)-Citryl-CoA. Reaction R01322. No gene is listed for this step.
13. (3S)-Citryl-CoA => Oxaloacetate + Acetyl-CoA. Reaction R00354. No gene is listed for this step.

Semi-phosphorylative Entner-Doudoroff pathway, gluconate => glycerate-3P (module M00308, partly present):
1. D-Gluconic acid => 2-Dehydro-3-deoxy-D-gluconate. Reaction R01538. No gene is listed for this step.
2. 2-Dehydro-3-deoxy-D-gluconate => 2-Dehydro-3-deoxy-6-phospho-D-gluconate. ATP + 2-Dehydro-3-deoxy-D-gluconate <=> ADP + 2-Dehydro-3-deoxy-6-phospho-D-gluconate (R01541, EC 2.7.1.45). Catalysed by 2-dehydro-3-deoxygluconokinase: K7C20_23700.
3. 2-Dehydro-3-deoxy-6-phospho-D-gluconate <=> D-Glyceraldehyde 3-phosphate + Pyruvate (R05605, EC 4.1.2.14). Catalysed by 2-dehydro-3-deoxyphosphogluconate aldolase / (4S)-4-hydroxy-2-oxoglutarate aldolase: eda (K7C20_11015), K7C20_11510, eda (K7C20_29470).
4. D-Glyceraldehyde 3-phosphate <=> 3-Phospho-D-glyceroyl phosphate. Reaction R01061 (gap, K7C20_27810), as in step 6 of module M00001.
5. 3-Phospho-D-glyceroyl phosphate <=> 3-Phospho-D-glycerate. Reaction R01512 (K7C20_09125), as in step 7 of module M00001.

Further reactions:
Acetyl-CoA => Malonyl-CoA. ATP + Acetyl-CoA + HCO3- <=> ADP + Orthophosphate + Malonyl-CoA (R00742, EC 6.4.1.2). Catalysed by acetyl-CoA/propionyl-CoA/long-chain acyl-CoA carboxylase, biotin carboxylase, biotin carboxyl carrier protein: K7C20_23390.
3-Hydroxypropionyl-CoA => Propenoyl-CoA. 3-Hydroxypropionyl-CoA <=> Propenoyl-CoA + H2O (R03045, EC 4.2.1.17). Catalysed by 3-hydroxyacyl-CoA dehydrogenase / enoyl-CoA hydratase / 3-hydroxybutyryl-CoA epimerase: K7C20_30805.
Propanoyl-CoA <=> L-erythro-3-Methylmalyl-CoA. Propanoyl-CoA + Glyoxylate <=> L-erythro-3-Methylmalyl-CoA (R00934, EC 4.1.3.24). Catalysed by malyl-CoA/(S)-citramalyl-CoA lyase: K7C20_34930.
(3S)-Citramalyl-CoA <=> Acetyl-CoA + Pyruvate (R00237, EC 4.1.3.25). Catalysed by malyl-CoA/(S)-citramalyl-CoA lyase: K7C20_34930.
Crotonoyl-CoA <=> (S)-3-Hydroxybutanoyl-CoA. (S)-3-Hydroxybutanoyl-CoA <=> Crotonoyl-CoA + H2O (R03026, EC 4.2.1.150, 4.2.1.17). Catalysed by short-chain-enoyl-CoA hydratase: K7C20_11355; 3-hydroxyacyl-CoA dehydrogenase / enoyl-CoA hydratase / 3-hydroxybutyryl-CoA epimerase: K7C20_30805.
(S)-3-Hydroxybutanoyl-CoA <=> Acetoacetyl-CoA. (S)-3-Hydroxybutanoyl-CoA + NAD+ <=> Acetoacetyl-CoA + NADH + H+ (R01975, EC 1.1.1.35). Catalysed by 3-hydroxyacyl-CoA dehydrogenase / enoyl-CoA hydratase / 3-hydroxybutyryl-CoA epimerase: K7C20_30805.
Acetoacetyl-CoA <=> Acetyl-CoA. 2 Acetyl-CoA <=> CoA + Acetoacetyl-CoA (R00238, EC 2.3.1.9). Catalysed by acetyl-CoA C-acetyltransferase: K7C20_03235, K7C20_04565, K7C20_11180, K7C20_14805, K7C20_14880, K7C20_25465, K7C20_30800.
(2S)-Ethylmalonyl-CoA <=> (2R)-Ethylmalonyl-CoA (R09979, EC 5.1.99.1). Catalysed by methylmalonyl-CoA/ethylmalonyl-CoA epimerase: mce.
(2R)-Ethylmalonyl-CoA <=> (2S)-Methylsuccinyl-CoA (R09292, EC 5.4.99.63). Catalysed by ethylmalonyl-CoA mutase: K7C20_30095.
Hydrogen peroxide => Oxygen. 2 Hydrogen peroxide <=> Oxygen + 2 H2O (R00009, EC 1.11.1.6). Catalysed by catalase: K7C20_23920, K7C20_24625, K7C20_29300, K7C20_36400.
Glycine => L-Serine. 5,10-Methylenetetrahydrofolate + Glycine + H2O <=> Tetrahydrofolate + L-Serine (R00945, EC 2.1.2.1). Catalysed by glycine hydroxymethyltransferase: K7C20_23030, K7C20_25300, K7C20_25830.
(S)-Malate <=> Pyruvate. (S)-Malate + NAD+ <=> Pyruvate + CO2 + NADH + H+ (R00214, EC 1.1.1.38). Catalysed by malate dehydrogenase (oxaloacetate-decarboxylating): K7C20_14080, K7C20_24960.
Acetate => Acetyl-CoA. ATP + Acetate + CoA <=> AMP + Diphosphate + Acetyl-CoA (R00235, EC 6.2.1.1). Catalysed by acetyl-CoA synthetase: acs (K7C20_20515), K7C20_29260.
10-Formyltetrahydrofolate => 5,10-Methenyltetrahydrofolate. 5,10-Methenyltetrahydrofolate + H2O <=> 10-Formyltetrahydrofolate + H+ (R01655, EC 3.5.4.9). Catalysed by methylenetetrahydrofolate dehydrogenase (NADP+) / methenyltetrahydrofolate cyclohydrolase: K7C20_03455, K7C20_22740.
5,10-Methenyltetrahydrofolate => 5,10-Methylenetetrahydrofolate. 5,10-Methylenetetrahydrofolate + NADP+ <=> 5,10-Methenyltetrahydrofolate + NADPH (R01220, EC 1.5.1.5). Catalysed by methylenetetrahydrofolate dehydrogenase (NADP+) / methenyltetrahydrofolate cyclohydrolase: K7C20_03455, K7C20_22740.
5,10-Methylenetetrahydrofolate => 5-Methyltetrahydrofolate. 5-Methyltetrahydrofolate + NAD+ <=> 5,10-Methylenetetrahydrofolate + NADH + H+ (R07168, EC 1.5.1.54). Catalysed by methylenetetrahydrofolate reductase (NADH): metF (K7C20_09995), metF (K7C20_32510).
3-Oxopropanoate => Acetyl-CoA. 3-Oxopropanoate + CoA + NAD+ <=> Acetyl-CoA + CO2 + NADH + H+ (R00705, EC 1.2.1.18, 1.2.1.27). Catalysed by malonate-semialdehyde dehydrogenase (acetylating) / methylmalonate-semialdehyde dehydrogenase: K7C20_13080.
3-Oxopropanoate => Acetyl-CoA. 3-Oxopropanoate + CoA + NADP+ <=> Acetyl-CoA + CO2 + NADPH + H+ (R00706, EC 1.2.1.18). Catalysed by malonate-semialdehyde dehydrogenase (acetylating) / methylmalonate-semialdehyde dehydrogenase: K7C20_13080.
D-Ribose 5-phosphate <=> 5-Phospho-alpha-D-ribose 1-diphosphate. ATP + D-Ribose 5-phosphate <=> AMP + 5-Phospho-alpha-D-ribose 1-diphosphate (R01049, EC 2.7.6.1). Catalysed by ribose-phosphate pyrophosphokinase: prs (K7C20_05020), K7C20_15245.
2-Oxoglutarate <=> L-Glutamate. L-Glutamate + NADP+ + H2O <=> 2-Oxoglutarate + Ammonia + NADPH + H+ (R00248, EC 1.4.1.3). Catalysed by glutamate dehydrogenase (NAD(P)+): K7C20_35340.
(Z)-But-2-ene-1,2,3-tricarboxylate <=> (2S,3R)-3-Hydroxybutane-1,2,3-tricarboxylate. (2S,3R)-3-Hydroxybutane-1,2,3-tricarboxylate <=> (Z)-But-2-ene-1,2,3-tricarboxylate + H2O (R04425, EC 4.2.1.99). Catalysed by aconitate hydratase A / 2-methylisocitrate dehydratase: acnA.
Pyruvate => Acetyl-CoA. Pyruvate + CoA + NAD+ <=> Acetyl-CoA + CO2 + NADH + H+ (R00209, EC 1.2.1.104). Catalysed by pyruvate dehydrogenase E1 component: aceE (K7C20_10365), aceE (K7C20_11585); dihydrolipoyl dehydrogenase: lpdA; pyruvate dehydrogenase E2 component (dihydrolipoyllysine-residue acetyltransferase): sucB (K7C20_10355).
Crotonoyl-CoA => Butanoyl-CoA. Butanoyl-CoA + NAD+ <=> Crotonoyl-CoA + NADH + H+ (R01171, EC 1.3.1.44). Catalysed by enoyl-[acyl-carrier protein] reductase / trans-2-enoyl-CoA reductase (NAD+): fabV (K7C20_01565).
Crotonoyl-CoA => Butanoyl-CoA. Butanoyl-CoA + NADP+ <=> Crotonoyl-CoA + NADPH + H+ (R09738, EC 1.3.1.86). Catalysed by crotonyl-CoA reductase: ccrA (K7C20_30100).
(S)-3-Hydroxybutanoyl-CoA <=> Acetoacetyl-CoA. (S)-3-Hydroxybutanoyl-CoA + NADP+ <=> Acetoacetyl-CoA + NADPH + H+ (R01976, EC 1.1.1.157). Catalysed by 3-hydroxybutyryl-CoA dehydrogenase: K7C20_06785, K7C20_18780, K7C20_25395, K7C20_30110.
2-Oxoglutarate => Succinyl-CoA. 2-Oxoglutarate + CoA + NAD+ <=> Succinyl-CoA + CO2 + NADH + H+ (R08549, EC 1.2.1.105). Catalysed by dihydrolipoyl dehydrogenase: lpdA; multifunctional 2-oxoglutarate metabolism enzyme: K7C20_25075.
alpha-D-Glucose 6-phosphate <=> beta-D-Fructose 6-phosphate (R02740, EC 5.3.1.9). Catalysed by glucose-6-phosphate isomerase: pgi.
L-Serine => Ammonia + Pyruvate. L-Serine <=> Pyruvate + Ammonia (R00220, EC 4.3.1.17, 4.3.1.19). Catalysed by L-serine dehydratase: K7C20_25825; threonine dehydratase: ilvA (K7C20_23585).
Formate => CO2. Formate + NAD+ <=> H+ + CO2 + NADH (R00519, EC 1.17.1.9). Catalysed by formate dehydrogenase major subunit: K7C20_32955; formate dehydrogenase iron-sulfur subunit: K7C20_32950; formate dehydrogenase subunit gamma: K7C20_07350.
D-Gluconic acid => 6-Phospho-D-gluconate. ATP + D-Gluconic acid <=> ADP + 6-Phospho-D-gluconate (R01737, EC 2.7.1.12). Catalysed by gluconokinase: K7C20_23155.
Formaldehyde => Formate. Formaldehyde + NAD+ + H2O <=> Formate + NADH + H+ (R00604, EC 1.2.1.46). Catalysed by glutathione-independent formaldehyde dehydrogenase: K7C20_35595.
Formaldehyde => Formate. S-(Hydroxymethyl)glutathione + NAD+ <=> S-Formylglutathione + NADH + H+ (R06983, EC 1.1.1.284). Catalysed by S-(hydroxymethyl)glutathione dehydrogenase / alcohol dehydrogenase: K7C20_07505, K7C20_11050.
Links beta-D-Glucose and D-Glucono-1,5-lactone. beta-D-Glucose + NAD+ <=> D-Glucono-1,5-lactone + NADH + H+ (R01520, EC 1.1.1.47). Catalysed by glucose 1-dehydrogenase: K7C20_00715.
Links beta-D-Glucose and D-Glucono-1,5-lactone. beta-D-Glucose + NADP+ <=> D-Glucono-1,5-lactone + NADPH + H+ (R01521, EC 1.1.1.47). Catalysed by glucose 1-dehydrogenase: K7C20_00715.

Modules complete in this genome:
Serine biosynthesis, glycerate-3P => serine (M00020)
Cysteine biosynthesis, serine => cysteine (M00021)
Citrate cycle, first carbon oxidation, oxaloacetate => 2-oxoglutarate (M00010)
Citrate cycle, second carbon oxidation, 2-oxoglutarate => oxaloacetate (M00011)
Glyoxylate cycle (M00012)
Glycolysis, core module involving three-carbon compounds (M00002)
Pentose phosphate pathway (Pentose phosphate cycle) (M00004)
PRPP biosynthesis, ribose-5P => PRPP (M00005)
Pentose phosphate pathway, oxidative phase, glucose-6P => ribulose-5P (M00006)
Glycolysis (Embden-Meyerhof pathway), glucose => pyruvate (M00001)
Pentose phosphate pathway, non-oxidative phase, fructose-6P => ribose-5P (M00007)
Citrate cycle (TCA cycle, Krebs cycle) (M00009)
Propanoyl-CoA metabolism, propanoyl-CoA => succinyl-CoA (M00741)
Glycine cleavage system (M00621)
Phosphate acetyltransferase-acetate kinase pathway, acetyl-CoA => acetate (M00579)
CAM (Crassulacean acid metabolism), dark (M00168)
Pyruvate oxidation, pyruvate => acetyl-CoA (M00307)
